One subsystem of AGORA2 Enterococcus faecalis ERV37, a genome-scale metabolic model of Enterococcus faecalis ERV37, version 2.01: 26 reactions and 47 genes.

1. aldehyde dehydrogenase (aminoacetaldehyde, nad[c]), EC 1.2.1.3
   Aminoacetaldehyde + Water + Nicotinamide adenine dinucleotide <=> Glycine + 2 proton + Nicotinamide adenine dinucleotide - reduced  (cytosol)
   Genes: WP_002383875.1 or WP_002357511.1

2. acetate kinase, EC 2.7.2.1
   Acetate + ATP <=> Acetyl phosphate + ADP  (cytosol)
   Genes: HMPREF1333_RS14585 or WP_002357064.1

3. phosphotransacetylase, EC 2.3.1.8
   Acetyl-CoA + hydrogenphosphate <=> Acetyl phosphate + Coenzyme A  (cytosol)
   Genes: HMPREF1333_RS06805 or WP_002355836.1

4. (R)-Acetoin racemase
   (R)-Acetoin <=> (S)-Acetoin  (cytosol)
   Genes: HMPREF1333_RS13695 or WP_002354925.1

5. alcohol dehydrogenase (glycerol), EC 1.1.1.1
   D-Glyceraldehyde + proton + Nicotinamide adenine dinucleotide - reduced <=> Glycerol + Nicotinamide adenine dinucleotide  (cytosol)
   Genes: WP_002359028.1 or HMPREF1333_RS07050 or HMPREF1333_RS16380 or HMPREF1333_RS18805 or WP_002382342.1

6. alcohol dehydrogenase (butanol), EC 1.1.1.-
   butanol + Nicotinamide adenine dinucleotide <=> Butanal + proton + Nicotinamide adenine dinucleotide - reduced  (cytosol)
   Genes: unknown gene and (HMPREF1333_RS17100 or WP_010714991.1)

7. Dihydroxyacetone phosphotransferase, EC 2.7.1.121
   glycerone + Phosphoenolpyruvate => Dihydroxyacetone phosphate + Pyruvate  (cytosol)
   Genes: HMPREF1333_RS17470 or HMPREF1333_RS17470 or HMPREF1333_RS17480 or HMPREF1333_RS17475

8. Methylglyoxal Synthase, EC 4.2.3.3
   Dihydroxyacetone phosphate => methylglyoxal + hydrogenphosphate  (cytosol)
   Genes: HMPREF1333_RS06855 or WP_002355823.1

9. Lactoylglutathione Lyase, EC 4.4.1.5
   Reduced glutathione + methylglyoxal => (R)-S-lactoylglutathionate(1-)  (cytosol)
   Genes: HMPREF1333_RS08700 or WP_002358003.1

10. Hydroxyacylglutathione Hydrolase, EC 3.1.2.6
   Water + (R)-S-lactoylglutathionate(1-) => Reduced glutathione + proton + D-lactate  (cytosol)
   Genes: HMPREF1333_RS12695

11. D-Lactate dehydrogenase irreversible, EC 1.1.2.4, 1.1.2.5
   2 Ferricytochrome c + D-lactate => 2 Ferrocytochrome C + 2 proton + Pyruvate  (cytosol)
   Genes: HMPREF1333_RS14945

12. 2-Hydroxyethylenedicarboxylate carboxy-lyase (pyruvate-forming)
   Carbon dioxide + Pyruvate <=> enol-Oxaloacetate + proton  (cytosol)
   Genes: WP_002355939.1

13. 2-aceto-2-hydroxybutanoate synthase, EC 2.2.1.6
   2-Oxobutanoate + proton + Pyruvate => (S)-2-Aceto-2-hydroxybutanoate + Carbon dioxide  (cytosol)
   Genes: WP_002357923.1

14. D-Lactate Dehydrogenase, EC 1.1.1.28
   D-lactate + Nicotinamide adenine dinucleotide <=> proton + Nicotinamide adenine dinucleotide - reduced + Pyruvate  (cytosol)
   Genes: HMPREF1333_RS14945 or HMPREF1333_RS14945

15. pyruvate formate lyase, EC 2.3.1.54
   Coenzyme A + Pyruvate => Acetyl-CoA + Formate  (cytosol)
   Genes: HMPREF1333_RS18705 or HMPREF1333_RS18700

16. acetaldehyde dehydrogenase (acetylating), EC 1.2.1.10
   Acetaldehyde + Coenzyme A + Nicotinamide adenine dinucleotide <=> Acetyl-CoA + proton + Nicotinamide adenine dinucleotide - reduced  (cytosol)
   Genes: HMPREF1333_RS18760 or HMPREF1333_RS07050

17. Acetyl-CoA:carbon-dioxide ligase (ADP-forming), EC 6.4.1.2
   Acetyl-CoA + Carboxybiotin-carboxyl-carrier protein => Holocarboxylase (biotin covalent bound to Lys residue of apoC) + Malonyl-CoA  (cytosol)
   Genes: HMPREF1333_RS04800 and HMPREF1333_RS04805

18. Pyruvate-flavodoxin oxidoreductase (EC 1.2.7.-), EC 1.2.7.1
   Acetyl-CoA + Carbon dioxide + Reduced ferredoxin <=> Coenzyme A + Oxidized ferredoxin + proton + Pyruvate  (cytosol)
   Genes: HMPREF1333_RS05210 or HMPREF1333_RS11775

19. D-lactate dehydrogenase, EC 1.1.2.4
   D-lactate + Ubiquinone-8 => Pyruvate + Ubiquinol-8  (cytosol)
   Genes: HMPREF1333_RS14945

20. Lactaldehyde Dehydrogenase, EC 1.2.1.22
   Water + (S)-lactaldehyde + Nicotinamide adenine dinucleotide => 2 proton + L-lactate + Nicotinamide adenine dinucleotide - reduced  (cytosol)
   Genes: HMPREF1333_RS17385

21. S lactate acetaldehyde lyase formate forming
   L-lactate => Acetaldehyde + Formate  (cytosol)
   Genes: HMPREF1333_RS17030

22. L-Lactate dehydrogenase, irreversible
   2 Ferricytochrome c + L-lactate => 2 Ferrocytochrome C + 2 proton + Pyruvate  (cytosol)
   Genes: WP_002356251.1 or HMPREF1333_RS17390 or HMPREF1333_RS05660 or WP_002355458.1

23. L-Lactate dehydrogenase (ubiquinone), EC 1.1.2.3
   L-lactate + Ubiquinone-8 => Pyruvate + Ubiquinol-8  (cytosol)
   Genes: WP_002356251.1 or HMPREF1333_RS17390 or WP_002355458.1 or HMPREF1333_RS05660

24. L-Lactate dehydrogenase (menaquinone), EC 1.1.2.3
   L-lactate + Menaquinone 8 => Menaquinol 8 + Pyruvate  (cytosol)
   Genes: WP_002355458.1 or HMPREF1333_RS05660 or WP_002356251.1 or HMPREF1333_RS17390

25. Malic Enzyme (NADP), EC 1.1.1.40
   L-malate + Nicotinamide adenine dinucleotide phosphate => Carbon dioxide + Nicotinamide adenine dinucleotide phosphate - reduced + Pyruvate  (cytosol)
   Genes: HMPREF1333_RS08385

26. Pyrophosphate:acetate phosphotransferase
   Acetate + Diphosphate => Acetyl phosphate + hydrogenphosphate  (cytosol)
   Genes: WP_002383452.1 or HMPREF1333_RS10790 or HMPREF1333_RS15850 or HMPREF1333_RS11695 or WP_002366182.1 or HMPREF1333_RS16650 or WP_002382667.1

Genes: WP_002355939.1, WP_002383875.1, WP_002357511.1, HMPREF1333_RS18760, HMPREF1333_RS07050, HMPREF1333_RS04800, HMPREF1333_RS04805, WP_002357923.1, HMPREF1333_RS14585, WP_002357064.1, HMPREF1333_RS13695, WP_002354925.1, WP_002359028.1, HMPREF1333_RS16380, HMPREF1333_RS18805, WP_002382342.1, HMPREF1333_RS17100, WP_010714991.1, HMPREF1333_RS17470, HMPREF1333_RS17480, HMPREF1333_RS17475, HMPREF1333_RS14945, HMPREF1333_RS12695, HMPREF1333_RS17030, HMPREF1333_RS17385, HMPREF1333_RS08700, WP_002358003.1, WP_002356251.1, HMPREF1333_RS17390, HMPREF1333_RS05660, WP_002355458.1, HMPREF1333_RS08385, HMPREF1333_RS06855, WP_002355823.1, HMPREF1333_RS18705, HMPREF1333_RS18700, HMPREF1333_RS05210, HMPREF1333_RS11775, WP_002383452.1, HMPREF1333_RS10790, HMPREF1333_RS15850, HMPREF1333_RS11695, WP_002366182.1, HMPREF1333_RS16650, WP_002382667.1, HMPREF1333_RS06805, WP_002355836.1

Subsystem: Pyruvate metabolism